Coccomyxa_subellipsoidea_C-169_SEED_model (dengxiao01/model_contorl): fatty acid salvage
Organism: Coccomyxa subellipsoidea
3 reactions and 4 genes.
The model file names no subsystems; reactions are grouped by the subsystem or pathway that their identifiers have in BiGG, VMH, KEGG or MetaCyc, so a group may be only a fragment of its pathway.

1. fatty-acid--CoA ligase (decanoate), peroxisomal (rxn09453_d0), EC 6.2.1.3
   ATP + CoA + Decanoate → PPi + AMP + H+ + Decanoyl-CoA  (stroma_0)
   Genes: 54281 or 28164 or 54565 or 60008

2. fatty-acid--CoA ligase (decanoate), peroxisomal (rxn09453_r0), EC 6.2.1.3
   ATP + CoA + Decanoate → PPi + AMP + H+ + Decanoyl-CoA  (endoplasmic_Reticulum_0)
   Genes: 54281 or 28164 or 54565 or 60008

3. fatty-acid--CoA ligase (decanoate), peroxisomal (rxn09453_x0), EC 6.2.1.3
   ATP + CoA + Decanoate → PPi + AMP + H+ + Decanoyl-CoA  (peroxisome_0)
   Genes: 54281 or 28164 or 54565 or 60008